AGORA2 Anaerococcus prevotii DSM 20548: Butanoate metabolism
Organism: Anaerococcus prevotii DSM 20548
6 reactions and 6 genes.

1. acyl-CoA dehydrogenase (butanoyl-CoA)
   crotonoyl-CoA(4-) + H+ + NADH -> Butanoyl-CoA + NAD+  (cytosol)
   Genes: g.2043.peg.1824 or g.2043.peg.696 or g.2043.peg.274

2. Butyryl-CoA:acetate CoA-transferase, EC 2.8.3.8
   Acetate + Butanoyl-CoA -> Acetyl-CoA + Butyrate  (cytosol)

3. Conversion of crotonoyl-CoA to butyryl-CoA by Bcd-Etf complex
   crotonoyl-CoA(4-) + Oxidized ferredoxin + 2 H+ + 2 NADH <-> Butanoyl-CoA + Reduced ferredoxin + 2 NAD+  (cytosol)

4. Ferredoxin:NAD oxidoreductase, generating a proton motive force, EC 1.18.1.3
   Reduced ferredoxin [cytosol] + NAD+ [cytosol] <-> Oxidized ferredoxin [cytosol] + H+ [extracellular space] + NADH [cytosol]

5. acetoacetyl-CoA reductase reversible
   Acetoacetyl-CoA + H+ + NADPH -> (S)-3-hydroxybutanoyl-CoA(4-) + NADP+  (cytosol)
   Genes: (g.2043.peg.367 or g.2043.peg.384 or g.2043.peg.597) or (g.2043.peg.367 or g.2043.peg.384 or g.2043.peg.597)

6. (S)-3-Hydroxybutanoyl-coa[c] 3-epimerase, EC 5.1.2.3
   (S)-3-hydroxybutanoyl-CoA(4-) <-> (R)-3-hydroxybutanoyl-CoA(4-)  (cytosol)
   MetaNetX MNXR6494

Genes: g.2043.peg.1824, g.2043.peg.696, g.2043.peg.274, g.2043.peg.367, g.2043.peg.384, g.2043.peg.597